NAD metabolism in Streptococcus pneumoniae GA40410
Subsystem of AGORA2 Streptococcus pneumoniae GA40410, a genome-scale metabolic model of Streptococcus pneumoniae GA40410, version 2.01. It holds 11 reactions and 9 genes.

- ATP + Nicotinamide adenine dinucleotide => ADP + proton + Nicotinamide adenine dinucleotide phosphate in the cytosol. NAD Kinase (EC 2.7.1.23), encoded by CN43_RS08790. Rhea 18632; KEGG R00104; MetaNetX MNXR101882.
- dTTP + Nicotinamide adenine dinucleotide => dTDP + proton + Nicotinamide adenine dinucleotide phosphate in the cytosol. NAD kinase (dTTP) (EC 2.7.1.23), encoded by CN43_RS08790. MetaNetX MNXR94325.
- 2 proton + 5-Phospho-alpha-D-ribose 1-diphosphate + quinolinate(2-) => Carbon dioxide + Nicotinate D-ribonucleotide + Diphosphate in the cytosol. Nicotinate-Nucleotide Diphosphorylase (Carboxylating) (EC 2.4.2.19), encoded by 760805.3.1948.peg. Rhea 12736; KEGG R03348; MetaNetX MNXR101980.
- ATP + proton + Nicotinate D-ribonucleotide => Deamino-NAD+ + Diphosphate in the cytosol. Nicotinate-Nucleotide Adenylyltransferase (EC 2.7.7.1, 2.7.7.18), encoded by 760805.3.1676_4.peg. Rhea 22863; KEGG R03005; MetaNetX MNXR101978.
- ATP + Deamino-NAD+ + Ammonium => AMP + proton + Nicotinamide adenine dinucleotide + Diphosphate in the cytosol. NAD synthase (nh3) (EC 6.3.1.5, 6.3.5.1), encoded by 760805.3.1350.peg. Rhea 21191; KEGG R00189; MetaNetX MNXR101897.
- 5,6-Dimethylbenzimidazole + Nicotinate D-ribonucleotide => N1-(5-Phospho-alpha-D-ribosyl)-5,6-dimethylbenzimidazole + proton + Nicotinate in the cytosol. Nicotinate-nucleotide dimethylbenzimidazole phosphoribosyltransferase (EC 2.4.2.21), no gene assigned. MetaNetX MNXR3837.
- proton + Nicotinate + 5-Phospho-alpha-D-ribose 1-diphosphate => Nicotinate D-ribonucleotide + Diphosphate in the cytosol. NAPRTase (EC 2.4.2.11), encoded by CN43_RS09780. MetaNetX MNXR101910.
- proton + Nicotinate + alpha-D-Ribose 1-phosphate <=> Nicotinate D-ribonucleoside + hydrogenphosphate in the cytosol. nucleotide phosphatase (EC 2.4.2.1), encoded by CN43_RS07240 or CN43_RS07220. MetaNetX MNXR3856.
- Hydrogen peroxide + proton + Nicotinamide adenine dinucleotide - reduced => 2 Water + Nicotinamide adenine dinucleotide in the cytosol. NADH peroxidase, encoded by CN43_RS10000.
- hydrogenphosphate + N-Ribosylnicotinamide <=> proton + Nicotinamide + alpha-D-Ribose 1-phosphate in the cytosol. Purine-Nucleoside Phosphorylase (EC 2.4.2.-, 2.4.2.1), encoded by (CN43_RS07220 or CN43_RS07240) or CN43_RS07220. KEGG R02294; MetaNetX MNXR103048.
- Water + Nicotinamide => Nicotinate + Ammonium in the cytosol. nicotinamidase (EC 3.5.1.19), encoded by CN43_RS10580. MetaNetX MNXR83458.